AGORA2 Streptococcus pyogenes MGAS10394: Squalene and cholesterol synthesis
Organism: Streptococcus pyogenes MGAS10394
5 reactions and 5 genes.

- CoA + H+ + Hydroxymethylglutaryl-CoA ⇌ Acetoacetyl-CoA + Acetyl-CoA + H2O in the cytosol. Hydroxymethylglutaryl CoA synthase (EC 2.3.3.10), encoded by M6_RS03600. MetaNetX MNXR100660.
- ATP + (R)-mevalonate → (R)-5-phosphonatomevalonate(3-) + ADP + H+ in the cytosol. Mevalonate Kinase (ATP) Cytosol, encoded by M6_RS03575. MetaNetX MNXR3507.
- (R)-5-phosphonatomevalonate(3-) + ATP → (R)-5-Diphosphomevalonate + ADP in the cytosol. Phosphomevalonate Kinase, Cytosol, encoded by M6_RS03585. MetaNetX MNXR69766.
- (R)-5-Diphosphomevalonate + ATP → ADP + CO2 + Isopentenyl diphosphate + phosphate in the cytosol. Diphosphomevalonate Decarboxylase, Cytosol, encoded by M6_RS03580. MetaNetX MNXR68753.
- Isopentenyl diphosphate ⇌ Dimethylallyl diphosphate in the cytosol. Isopentenyl-Diphosphate D-Isomerase (EC 5.3.3.2), encoded by M6_RS03590. Rhea 23287; KEGG R01123; MetaNetX MNXR100796.

Genes: M6_RS03580, M6_RS03600, M6_RS03590, M6_RS03575, M6_RS03585